MetaCyc:tetrahydrofolate biosynthesis II in an organism or community that the file does not name
Subsystem of Model Exported from COBRA Toolbox (emilpaulitz/PCM), a genome-scale metabolic model of an organism or community that the file does not name. It holds 3 reactions and 5 genes.

1. chorismate:L-glutamine aminotransferase; 2.6.1.85 (R01716)
   Glutamine + H+, proton + Chorismate + 10.8875 prot_G00567 => Glutamate + 4-Amino-4-deoxychorismate  (chloroplast)
   Genes: ATAre_2_2G28020

2. 4-amino-4-deoxychorismate pyruvate-lyase; 4.1.3.38 (R05553_EXP_1)
   4-Amino-4-deoxychorismate + 0.630835 prot_A0A1I9LMN9 + 0.561127 prot_G00599 + 0.242813 prot_G01219 => Pyruvate + H+, proton + 4-Aminobenzoate; p-ABA  (chloroplast)
   Genes: ATAre_2_2G28700 and At3g55870 and ATAre_2_5G56100

3. 4-amino-4-deoxychorismate pyruvate-lyase; 4.1.3.38 (R05553_EXP_2)
   4-Amino-4-deoxychorismate + 0.561127 prot_G00599 + 0.242813 prot_G01219 + 0.532225 prot_G01371 => Pyruvate + H+, proton + 4-Aminobenzoate; p-ABA  (chloroplast)
   Genes: ATAre_2_2G28700 and ATAre_2_5G14480 and ATAre_2_5G56100